EMBL GEMs Erysipelothrix rhusiopathiae str Fujisawa: Cell Envelope Biosynthesis
Organism: Erysipelothrix rhusiopathiae str Fujisawa
33 reactions and 21 genes.
The model file names no subsystems; reactions are grouped by the subsystem or pathway that their identifiers have in BiGG, VMH, KEGG or MetaCyc, so a group may be only a fragment of its pathway.

1. Acyl-[acyl-carrier-protein] synthetase  (n-C16:0), EC 6.2.1.20
   Acyl carrier protein + ATP + Hexadecanoate (n-C16:0) → AMP + Palmitoyl-ACP (n-C16:0ACP) + Diphosphate  (cytosol)

2. D-alanine-D-alanine ligase (reversible), EC 6.3.2.4
   2 D-Alanine + ATP ⇌ ADP + D-Alanyl-D-alanine + H+ + Phosphate  (cytosol)
   Genes: WP_013852830.1

3. UDP-N-acetylmuramoyl-L-alanyl-D-glutamyl-meso-2,6-diaminopimeloyl-D-alanyl-D-alanine synthetase, EC 6.3.2.10
   D-Alanyl-D-alanine + ATP + UDP-N-acetylmuramoyl-L-alanyl-D-gamma-glutamyl-meso-2,6-diaminopimelate → ADP + H+ + Phosphate + UDP-N-acetylmuramoyl-L-alanyl-D-glutamyl-meso-2,6-diaminopimeloyl-D-alanyl-D-alanine  (cytosol)
   Genes: WP_013852829.1

4. Phospho-N-acetylmuramoyl-pentapeptide-transferase (meso-2,6-diaminopimelate), EC 2.7.8.13
   Undecaprenyl phosphate + UDP-N-acetylmuramoyl-L-alanyl-D-glutamyl-meso-2,6-diaminopimeloyl-D-alanyl-D-alanine → Undecaprenyl-diphospho-N-acetylmuramoyl-L-alanyl-D-glutamyl-meso-2,6-diaminopimeloyl-D-alanyl-D-alanine + UMP  (cytosol)
   Genes: WP_013852730.1

5. UDP-N-acetylglucosamine-N-acetylmuramyl-(pentapeptide)pyrophosphoryl-undecaprenol N-acetylglucosamine transferase, EC 2.4.1.227
   UDP-N-acetyl-D-glucosamine + Undecaprenyl-diphospho-N-acetylmuramoyl-L-alanyl-D-glutamyl-meso-2,6-diaminopimeloyl-D-alanyl-D-alanine → H+ + Undecaprenyl-diphospho-N-acetylmuramoyl-(N-acetylglucosamine)-L-ala-D-glu-meso-2,6-diaminopimeloyl-D-ala-D-ala + UDP  (cytosol)
   Genes: WP_013852996.1

6. Fatty-acid-CoA ligase (tetradecenoate transport via vectoral Co-A coupling)
   ATP [cytosol] + CoA [cytosol] + H+ [periplasm] + Tetradecenoate (n-C14:1) [periplasm] → AMP [cytosol] + H+ [cytosol] + Diphosphate [cytosol] + Tetradecenoyl-CoA (n-C14:1CoA) [cytosol]

7. Fatty-acid-CoA thioesterase (tetradecenoate)
   H2O + Tetradecenoyl-CoA (n-C14:1CoA) → CoA + H+ + Tetradecenoate (n-C14:1)  (cytosol)

8. Fatty-acid-CoA ligase (hexadecenoate transport via vectoral Co-A coupling)
   ATP [cytosol] + CoA [cytosol] + H+ [periplasm] + Hexadecenoate (n-C16:1) [periplasm] → AMP [cytosol] + H+ [cytosol] + Hexadecenoyl-CoA (n-C16:1CoA) [cytosol] + Diphosphate [cytosol]

9. Fatty-acid-CoA thioesterase (hexadecenoate)
   H2O + Hexadecenoyl-CoA (n-C16:1CoA) → CoA + H+ + Hexadecenoate (n-C16:1)  (cytosol)

10. Glucosamine-1-phosphate N-acetyltransferase, EC 2.3.1.157
   Acetyl-CoA + D-Glucosamine 1-phosphate → N-Acetyl-D-glucosamine 1-phosphate + CoA + H+  (cytosol)
   Genes: WP_003775437.1 or WP_013853469.1

11. UDP-N-acetylglucosamine diphosphorylase, EC 2.7.7.23
   N-Acetyl-D-glucosamine 1-phosphate + H+ + UTP → Diphosphate + UDP-N-acetyl-D-glucosamine  (cytosol)
   Genes: WP_003775437.1 or WP_013853469.1

12. UDP-N-acetylglucosamine 1-carboxyvinyltransferase, EC 2.5.1.7
   Phosphoenolpyruvate + UDP-N-acetyl-D-glucosamine → Phosphate + UDP-N-acetyl-3-O-(1-carboxyvinyl)-D-glucosamine  (cytosol)
   Genes: WP_003774301.1

13. UDP-N-acetylenolpyruvoylglucosamine reductase, EC 1.3.1.98
   H+ + NADPH + UDP-N-acetyl-3-O-(1-carboxyvinyl)-D-glucosamine → NADP+ + UDP-N-acetylmuramate  (cytosol)
   Genes: WP_013852727.1

14. UDP-N-acetylmuramoyl-L-alanine synthetase, EC 6.3.2.8
   L-Alanine + ATP + UDP-N-acetylmuramate → ADP + H+ + Phosphate + UDP-N-acetylmuramoyl-L-alanine  (cytosol)
   Genes: WP_003773207.1

15. UDP-N-acetylmuramoyl-L-alanyl-D-glutamate synthetase, EC 6.3.2.9
   ATP + D-Glutamate + UDP-N-acetylmuramoyl-L-alanine → ADP + H+ + Phosphate + UDP-N-acetylmuramoyl-L-alanyl-D-glutamate  (cytosol)
   Genes: WP_013852731.1

16. UDP-N-acetylmuramoyl-L-alanyl-D-glutamyl-meso-2,6-diaminopimelate synthetase, EC 6.3.2.13
   Meso-2,6-Diaminoheptanedioate + ATP + UDP-N-acetylmuramoyl-L-alanyl-D-glutamate → ADP + H+ + Phosphate + UDP-N-acetylmuramoyl-L-alanyl-D-gamma-glutamyl-meso-2,6-diaminopimelate  (cytosol)
   Genes: WP_013853039.1

17. UTP-glucose-1-phosphate uridylyltransferase (irreversible), EC 2.7.7.9
   D-Glucose 1-phosphate + H+ + UTP → Diphosphate + UDPglucose  (cytosol)
   Genes: WP_003773646.1

18. Glutamine-fructose-6-phosphate transaminase, EC 2.6.1.16
   D-Fructose 6-phosphate + L-Glutamine → D-Glucosamine 6-phosphate + L-Glutamate  (cytosol)
   Genes: WP_003775533.1 or WP_013852683.1

19. Phosphoglucosamine mutase, EC 5.4.2.10
   D-Glucosamine 1-phosphate ⇌ D-Glucosamine 6-phosphate  (cytosol)
   Genes: WP_013852460.1

20. Glutamate racemase, EC 5.1.1.3
   D-Glutamate ⇌ L-Glutamate  (cytosol)
   Genes: WP_013853114.1

21. Murein D,D-carboxypeptidase (murein5p3p) (periplasm), EC 3.4.16.4
   H2O + Two linked disacharide pentapeptide and tripeptide murein units (uncrosslinked, middle of chain) → D-Alanine + Two linked disacharide tetrapeptide and tripeptide murein units (uncrosslinked, middle of chain)  (extracellular space)
   Genes: WP_013852820.1

22. Myo-inositol 1-phosphatase, EC 3.1.3.25
   H2O + 1D-myo-Inositol 1-phosphate → Myo-Inositol + Phosphate  (cytosol)
   Genes: WP_003775856.1 or WP_013852487.1

23. Murein polymerizing transglycosylase
   2 Undecaprenyl-diphospho-N-acetylmuramoyl-(N-acetylglucosamine)-L-ala-D-glu-meso-2,6-diaminopimeloyl-D-ala-D-ala → 2 H+ + Two linked disacharide pentapeptide murein units (uncrosslinked, middle of chain) + 2 Undecaprenyl diphosphate  (extracellular space)
   Genes: WP_013852832.1

24. Murein crosslinking transpeptidase 1A:(A2pm->D-ala) (periplasm)
   Two linked disacharide pentapeptide murein units (uncrosslinked, middle of chain) → D-Alanine + Two disacharide linked murein units, pentapeptide crosslinked tetrapeptide (A2pm->D-ala) (middle of chain)  (extracellular space)
   Genes: WP_013852832.1

25. Murein D,D-carboxypeptidase (murein5px4p) (periplasm), EC 3.4.16.4
   H2O + Two disacharide linked murein units, pentapeptide crosslinked tetrapeptide (A2pm->D-ala) (middle of chain) → D-Alanine + Two disacharide linked murein units, tetrapeptide corsslinked tetrapeptide (A2pm->D-ala) (middle of chain)  (extracellular space)
   Genes: WP_013852820.1

26. Murein crosslinking transpeptidase 1B:(A2pm->A2pm) (periplasm)
   Two linked disacharide pentapeptide murein units (uncrosslinked, middle of chain) → D-Alanyl-D-alanine + Two disacharide linked murein units, pentapeptide corsslinked tripeptide (A2pm->A2pm) (middle of chain)  (extracellular space)
   Genes: WP_013852832.1

27. Murein D,D-carboxypeptidase (murein5p5p) (periplasm), EC 3.4.16.4
   H2O + Two linked disacharide pentapeptide murein units (uncrosslinked, middle of chain) → D-Alanine + Two linked disacharide pentapeptide and tetrapeptide murein units (uncrosslinked, middle of chain)  (extracellular space)
   Genes: WP_013852820.1

28. Murein D,D-carboxypeptidase (murein5p4p) (periplasm), EC 3.4.16.4
   H2O + Two linked disacharide pentapeptide and tetrapeptide murein units (uncrosslinked, middle of chain) → D-Alanine + Two linked disacharide tetrapeptide murein units (uncrosslinked, middle of chain)  (extracellular space)
   Genes: WP_013852820.1

29. Murein polymerizing transglycosylase 2 (three linked units)
   Two linked disacharide pentapeptide murein units (uncrosslinked, middle of chain) + Undecaprenyl-diphospho-N-acetylmuramoyl-(N-acetylglucosamine)-L-ala-D-glu-meso-2,6-diaminopimeloyl-D-ala-D-ala → H+ + Three linked disacharide pentapeptide murein units (uncrosslinked, middle of chain) + Undecaprenyl diphosphate  (extracellular space)
   Genes: WP_013852832.1

30. Murein crosslinking transpeptidase 1A:(A2pm->D-ala) (periplasm)
   Three linked disacharide pentapeptide murein units (uncrosslinked, middle of chain) → 2 D-Alanine + Three disacharide linked murein units (pentapeptide crosslinked tetrapeptide (A2pm->D-ala) tetrapeptide corsslinked tetrapeptide (A2pm->D-ala)) (middle of chain)  (extracellular space)
   Genes: WP_013852832.1

31. Murein D,D-carboxypeptidase (murein5px4px4p) (periplasm), EC 3.4.16.4
   H2O + Three disacharide linked murein units (pentapeptide crosslinked tetrapeptide (A2pm->D-ala) tetrapeptide corsslinked tetrapeptide (A2pm->D-ala)) (middle of chain) → D-Alanine + Three disacharide linked murein units (tetrapeptide crosslinked tetrapeptide (A2pm->D-ala) & tetrapeptide corsslinked tetrapeptide (A2pm->D-ala)) (middle of chain)  (extracellular space)
   Genes: WP_013852820.1

32. Undecaprenyl-diphosphatase (periplasm)
   H2O + Undecaprenyl diphosphate → H+ + Phosphate + Undecaprenyl phosphate  (extracellular space)
   Genes: WP_003775688.1

33. Undecaprenyl-diphosphatase
   H2O + Undecaprenyl diphosphate → H+ + Phosphate + Undecaprenyl phosphate  (cytosol)
   Genes: WP_003775688.1